One subsystem of AGORA2 Streptococcus pneumoniae GA58581, a genome-scale metabolic model of Streptococcus pneumoniae GA58581, version 2.01: 12 reactions and 10 genes.

1. aspartate kinase, irreversible
   L-aspartate + ATP → 4-Phospho-L-aspartate + ADP  (cytosol)
   Genes: 1105118.3.386.peg

2. aspartate-semialdehyde dehydrogenase, EC 1.2.1.11
   L-Aspartate 4-semialdehyde + Nicotinamide adenine dinucleotide phosphate + hydrogenphosphate ⇌ 4-Phospho-L-aspartate + proton + Nicotinamide adenine dinucleotide phosphate - reduced  (cytosol)
   Genes: 1105118.3.701_2.peg

3. Choline sulfate sulfohydrolase, EC 3.1.6.6
   Choline sulfate + Water → Choline + proton + sulfate  (cytosol)
   Genes: CN59_RS09690

4. homoserine dehydrogenase (NADH), EC 1.1.1.3
   L-homoserine + Nicotinamide adenine dinucleotide ⇌ L-Aspartate 4-semialdehyde + proton + Nicotinamide adenine dinucleotide - reduced  (cytosol)
   Genes: 1105118.3.913.peg

5. homoserine dehydrogenase (NADPH), EC 1.1.1.3
   L-homoserine + Nicotinamide adenine dinucleotide phosphate ⇌ L-Aspartate 4-semialdehyde + proton + Nicotinamide adenine dinucleotide phosphate - reduced  (cytosol)
   Genes: 1105118.3.913.peg

6. homoserine kinase, EC 2.7.1.39
   ATP + L-homoserine → ADP + proton + O-phosphonato-L-homoserine(2-)  (cytosol)
   Genes: 1105118.3.912_6.peg

7. Threonine Synthase, EC 4.2.3.1
   Water + O-phosphonato-L-homoserine(2-) → hydrogenphosphate + L-threonine  (cytosol)
   Genes: 1105118.3.1627.peg

8. L-Threonine Deaminase, EC 4.3.1.19
   L-threonine → 2-Oxobutanoate + Ammonium  (cytosol)
   Genes: 1105118.3.424_1.peg

9. 3-Phospho-D-glycerateNAD+ 2-oxidoreductase, EC 1.1.1.95
   3-Phospho-D-glycerate + Nicotinamide adenine dinucleotide ⇌ 3-phosphonatooxypyruvate(3-) + proton + Nicotinamide adenine dinucleotide - reduced  (cytosol)

10. Phosphoserine Transaminase, EC 2.6.1.52
   3-phosphonatooxypyruvate(3-) + L-glutamate → 2-Oxoglutarate + O-Phospho-L-serine  (cytosol)

11. Phosphoserine Phosphatase (L-Serine), EC 3.1.3.3
   Water + O-Phospho-L-serine → hydrogenphosphate + L-serine  (cytosol)
   Genes: 1105118.3.529_4.peg or 1105118.3.530_4.peg

12. Glycine Hydroxymethyltransferase, Reversible, EC 2.1.2.1
   L-serine + 5,6,7,8-Tetrahydrofolate ⇌ Glycine + Water + 5,10-Methylenetetrahydrofolate  (cytosol)
   Genes: 1105118.3.691.peg

Genes: 1105118.3.701_2.peg, 1105118.3.386.peg, CN59_RS09690, 1105118.3.691.peg, 1105118.3.913.peg, 1105118.3.912_6.peg, 1105118.3.529_4.peg, 1105118.3.530_4.peg, 1105118.3.424_1.peg, 1105118.3.1627.peg

Subsystem: Glycine, serine, alanine, and threonine metabolism